A KEGG organism pathway
Organism: Streptomyces sp. BRB040 (Prokaryotes > Bacteria > Actinomycetota > Streptomyces)
The steps and any description are KEGG's general ones. This genome's genes are matched to them by orthology.
Only part of this genome's gene assignments is listed here.

Reaction sequence 1 (genes listed for only part of it)
(1) Glycerone phosphate <=> D-Glyceraldehyde 3-phosphate. D-Glyceraldehyde 3-phosphate <=> Glycerone phosphate (R01015, EC 5.3.1.1). Catalysed by triosephosphate isomerase (TIM): tpiA (ABDE16_27410).
(2) D-Glyceraldehyde 3-phosphate <=> 3-Phospho-D-glyceroyl phosphate. D-Glyceraldehyde 3-phosphate + Orthophosphate + NAD+ <=> 3-Phospho-D-glyceroyl phosphate + NADH + H+ (R01061, EC 1.2.1.12). Catalysed by glyceraldehyde 3-phosphate dehydrogenase (phosphorylating): gap (ABDE16_36075).
(3) 3-Phospho-D-glyceroyl phosphate <=> 3-Phospho-D-glycerate. Reaction R01512.
(4) 3-Phospho-D-glycerate <=> 2-Phospho-D-glycerate. Reaction R01518.
(5) 2-Phospho-D-glycerate <=> Phosphoenolpyruvate. 2-Phospho-D-glycerate <=> Phosphoenolpyruvate + H2O (R00658, EC 4.2.1.11). Catalysed by enolase 1/2/3: eno (ABDE16_21510).
(6) Phosphoenolpyruvate => Pyruvate. ATP + Pyruvate <=> ADP + Phosphoenolpyruvate (R00200, EC 2.7.1.40). Catalysed by pyruvate kinase: pyk (ABDE16_11265), pyk (ABDE16_27080).

Reaction sequence 2
(1) Pyruvate + Thiamin diphosphate => 2-(alpha-Hydroxyethyl)thiamine diphosphate. Pyruvate + Thiamin diphosphate <=> 2-(alpha-Hydroxyethyl)thiamine diphosphate + CO2 (R00014, EC 1.2.4.1). Catalysed by pyruvate dehydrogenase E1 component: aceE (ABDE16_25250), aceE (ABDE16_26215).
(2) 2-(alpha-Hydroxyethyl)thiamine diphosphate + Enzyme N6-(lipoyl)lysine <=> [Dihydrolipoyllysine-residue acetyltransferase] S-acetyldihydrolipoyllysine + Thiamin diphosphate (R03270, EC 1.2.4.1). Catalysed by pyruvate dehydrogenase E1 component: aceE.
(3) [Dihydrolipoyllysine-residue acetyltransferase] S-acetyldihydrolipoyllysine <=> Acetyl-CoA + Enzyme N6-(dihydrolipoyl)lysine. Acetyl-CoA + Enzyme N6-(dihydrolipoyl)lysine <=> CoA + [Dihydrolipoyllysine-residue acetyltransferase] S-acetyldihydrolipoyllysine (R02569, EC 2.3.1.12). Catalysed by pyruvate dehydrogenase E2 component (dihydrolipoyllysine-residue acetyltransferase): sucB (ABDE16_26225).
* Alternative to steps 1-3: Pyruvate => Acetyl-CoA. Pyruvate + CoA + NAD+ <=> Acetyl-CoA + CO2 + NADH + H+ (R00209, EC 1.2.1.104). Catalysed by pyruvate dehydrogenase E1 component: aceE; dihydrolipoyl dehydrogenase: lpdA (ABDE16_08485), lpdA (ABDE16_26230); pyruvate dehydrogenase E2 component (dihydrolipoyllysine-residue acetyltransferase): sucB.
(4) Enzyme N6-(dihydrolipoyl)lysine <=> Enzyme N6-(lipoyl)lysine. Enzyme N6-(dihydrolipoyl)lysine + NAD+ <=> Enzyme N6-(lipoyl)lysine + NADH + H+ (R07618, EC 1.8.1.4). Catalysed by dihydrolipoyl dehydrogenase: lpdA.

Further reactions
* alpha-D-Glucose 6-phosphate <=> D-Fructose 6-phosphate (R13199, EC 5.3.1.9). Catalysed by glucose-6-phosphate isomerase: pgi (ABDE16_05635), pgi (ABDE16_27425).
* D-Fructose 1,6-bisphosphate => D-Fructose 6-phosphate. D-Fructose 1,6-bisphosphate + H2O <=> D-Fructose 6-phosphate + Orthophosphate (R00762, EC 3.1.3.11). Catalysed by fructose-1,6-bisphosphatase II: glpX (ABDE16_13305).
* alpha-D-Glucose 6-phosphate <=> beta-D-Glucose 6-phosphate (R02739, EC 5.3.1.9). Catalysed by glucose-6-phosphate isomerase: pgi.
* alpha-D-Glucose 6-phosphate <=> beta-D-Fructose 6-phosphate (R02740, EC 5.3.1.9). Catalysed by glucose-6-phosphate isomerase: pgi.
* Pyruvate <=> Phosphoenolpyruvate. ATP + Pyruvate + Orthophosphate <=> AMP + Phosphoenolpyruvate + Diphosphate (R00206, EC 2.7.9.1). Catalysed by pyruvate, orthophosphate dikinase: ppdK (ABDE16_24685).
* Acetate => Acetyl-CoA. ATP + Acetate + CoA <=> AMP + Diphosphate + Acetyl-CoA (R00235, EC 6.2.1.1). Catalysed by acetyl-CoA synthetase: ibuL (ABDE16_07200), acs (ABDE16_31900).
* Acetaldehyde <=> Acetate. Acetaldehyde + NAD+ + H2O <=> Acetate + NADH + H+ (R00710, EC 1.2.1.3). Catalysed by aldehyde dehydrogenase (NAD+): ABDE16_14395.
* D-Glucose 1-phosphate <=> alpha-D-Glucose 6-phosphate (R00959, EC 5.4.2.2). Catalysed by phosphoglucomutase: pgm (ABDE16_35795).
* D-Glucose => alpha-D-Glucose 6-phosphate. Protein N(pi)-phospho-L-histidine + D-Glucose <=> Protein histidine + alpha-D-Glucose 6-phosphate (R02738, EC 2.7.1.199). Catalysed by sugar PTS system EIIA component: ABDE16_31120.
* Salicin => Salicin 6-phosphate. Protein N(pi)-phospho-L-histidine + Salicin <=> Protein histidine + Salicin 6-phosphate (R04394, EC 2.7.1.-). Catalysed by sugar PTS system EIIA component: ABDE16_31120.
* Arbutin => Arbutin 6-phosphate. Protein N(pi)-phospho-L-histidine + Arbutin <=> Protein histidine + Arbutin 6-phosphate (R05132, EC 2.7.1.-). Catalysed by sugar PTS system EIIA component: ABDE16_31120.

This pathway is Glycolysis / Gluconeogenesis - Streptomyces sp. BRB040.
KEGG pathway stbr00010
Class: Metabolism > Carbohydrate metabolism

Glycolysis is the process of converting glucose into pyruvate and generating small amounts of ATP (energy) and NADH (reducing power). It is a central pathway that produces important precursor metabolites: six-carbon compounds of glucose-6P and fructose-6P and three-carbon compounds of glycerone-P, glyceraldehyde-3P, glycerate-3P, phosphoenolpyruvate, and pyruvate. Acetyl-CoA, another important precursor metabolite, is produced by oxidative decarboxylation of pyruvate. When the enzyme genes of this pathway are examined in completely sequenced genomes, the reaction steps of three-carbon compounds from glycerone-P to pyruvate form a conserved core module, which is found in almost all organisms and which sometimes contains operon structures in bacterial genomes. Gluconeogenesis is a synthesis pathway of glucose from noncarbohydrate precursors. It is essentially a reversal of glycolysis with minor variations of alternative paths.

Modules complete in this genome
* Glycolysis, core module involving three-carbon compounds (M00002)
* Gluconeogenesis, oxaloacetate => fructose-6P (M00003)
* Glycolysis (Embden-Meyerhof pathway), glucose => pyruvate (M00001)
* Pyruvate oxidation, pyruvate => acetyl-CoA (M00307)
